A KEGG organism pathway
Organism: Corynebacterium ulcerans 809 (Prokaryotes > Bacteria > Actinomycetota > Corynebacterium)
Derived from the reference map by orthology, which does not show that the pathway is active here.

## Reaction sequence 1
1. ADP => dADP. dADP + Thioredoxin disulfide + H2O <=> Thioredoxin + ADP (R02017, EC 1.17.4.1). Catalysed by ribonucleoside-diphosphate reductase alpha chain: nrdE (CULC809_01746); ribonucleoside-diphosphate reductase beta chain: nrdF1 (CULC809_01744), nrdF2 (CULC809_01799).
2. dADP <=> dATP. ATP + dADP <=> ADP + dATP (R01137, EC 2.7.4.6). Catalysed by nucleoside-diphosphate kinase: ndk (CULC809_01670).
3. New starting compound: GDP => dGDP. dGDP + Thioredoxin disulfide + H2O <=> GDP + Thioredoxin (R02019, EC 1.17.4.1). Catalysed by ribonucleoside-diphosphate reductase alpha chain: nrdE; ribonucleoside-diphosphate reductase beta chain: nrdF1, nrdF2.
4. dGDP <=> dGTP. ATP + dGDP <=> ADP + dGTP (R01857, EC 2.7.4.6). Catalysed by nucleoside-diphosphate kinase: ndk.
5. New starting compound: CDP => dCDP. dCDP + Thioredoxin disulfide + H2O <=> Thioredoxin + CDP (R02024, EC 1.17.4.1). Catalysed by ribonucleoside-diphosphate reductase alpha chain: nrdE; ribonucleoside-diphosphate reductase beta chain: nrdF1, nrdF2.
6. dCDP <=> dCTP. ATP + dCDP <=> ADP + dCTP (R02326, EC 2.7.4.6). Catalysed by nucleoside-diphosphate kinase: ndk.
7. New starting compound: UDP <=> dUDP. dUDP + Thioredoxin disulfide + H2O <=> Thioredoxin + UDP (R02018, EC 1.17.4.1). Catalysed by ribonucleoside-diphosphate reductase alpha chain: nrdE; ribonucleoside-diphosphate reductase beta chain: nrdF1, nrdF2.
8. dUDP <=> dUTP. ATP + dUDP <=> ADP + dUTP (R02331, EC 2.7.4.6). Catalysed by nucleoside-diphosphate kinase: ndk.

## Reaction sequence 2
1. UDP <=> dUDP. Reaction R02018 (nrdE, nrdF1, nrdF2), as in step 7 of reaction sequence 1.
2. dUDP <=> dUTP. Reaction R02331 (ndk), as in step 8 of reaction sequence 1.
3. dUTP => dUMP. dUTP + H2O <=> dUMP + Diphosphate (R02100, EC 3.6.1.23). Catalysed by dUTP diphosphatase: dut (CULC809_01299).
4. dUMP => dTMP. dUMP + 5,10-Methylenetetrahydrofolate <=> Dihydrofolate + dTMP (R02101, EC 2.1.1.45). Catalysed by thymidylate synthase: thyA (CULC809_00676). Alternatively: 5,10-Methylenetetrahydrofolate + dUMP + NADPH + H+ <=> Tetrahydrofolate + dTMP + NADP+ (R06613, EC 2.1.1.148). Catalysed by thymidylate synthase (FAD): thyX (CULC809_01362).
5. dTMP => dTDP. ATP + dTMP <=> ADP + dTDP (R02094, EC 2.7.4.9). Catalysed by dTMP kinase: tmk (CULC809_00565).
6. dTDP <=> dTTP. ATP + dTDP <=> ADP + dTTP (R02093, EC 2.7.4.6). Catalysed by nucleoside-diphosphate kinase: ndk.

## Reaction sequence 3
1. IMP => Xanthosine 5'-phosphate. IMP + NAD+ + H2O <=> Xanthosine 5'-phosphate + NADH + H+ (R01130, EC 1.1.1.205). Catalysed by IMP dehydrogenase: guaB (CULC809_00471), CULC809_00472.
2. Xanthosine 5'-phosphate => GMP. ATP + Xanthosine 5'-phosphate + Ammonia <=> AMP + Diphosphate + GMP (R01230, EC 6.3.5.2). Catalysed by GMP synthase (glutamine-hydrolysing): guaA (CULC809_00474), CULC809_01137. Alternatively: ATP + Xanthosine 5'-phosphate + L-Glutamine + H2O <=> AMP + Diphosphate + GMP + L-Glutamate (R01231, EC 6.3.5.2). Catalysed by GMP synthase (glutamine-hydrolysing): guaA, CULC809_01137.
3. GMP <=> GDP. ATP + GMP <=> ADP + GDP (R00332, EC 2.7.4.8). Catalysed by guanylate kinase: gmk (CULC809_01227).
4. GDP <=> GTP. ATP + GDP <=> ADP + GTP (R00330, EC 2.7.4.6). Catalysed by nucleoside-diphosphate kinase: ndk.

## Reaction sequence 4
1. IMP => N6-(1,2-Dicarboxyethyl)-AMP. GTP + IMP + L-Aspartate <=> GDP + Orthophosphate + N6-(1,2-Dicarboxyethyl)-AMP (R01135, EC 6.3.4.4). Catalysed by adenylosuccinate synthase: purA (CULC809_01930).
2. N6-(1,2-Dicarboxyethyl)-AMP => AMP. N6-(1,2-Dicarboxyethyl)-AMP <=> Fumarate + AMP (R01083, EC 4.3.2.2). Catalysed by adenylosuccinate lyase: purB (CULC809_01807).
3. AMP <=> ADP. ATP + AMP <=> 2 ADP (R00127, EC 2.7.4.3). Catalysed by adenylate kinase: adk (CULC809_00432).
4. ADP <=> ATP. ATP + NDP <=> ADP + Nucleoside triphosphate (R00331, EC 2.7.4.6). Catalysed by nucleoside-diphosphate kinase: ndk.

## Reaction sequence 5 (genes listed for only part of it)
1. AMP => IMP. Reaction R00181. No gene is listed for this step.
2. IMP => Inosine. IMP + H2O <=> Inosine + Orthophosphate (R01126, EC 3.1.3.5). Catalysed by 5'-nucleotidase: nagD (CULC809_01585).
3. From the substrate of step 1: AMP => Adenosine. AMP + H2O <=> Adenosine + Orthophosphate (R00183, EC 3.1.3.5). Catalysed by 5'-nucleotidase: nagD.
4. Adenosine => Inosine. Adenosine + H2O <=> Inosine + Ammonia (R01560, EC 3.5.4.4). Catalysed by adenosine deaminase: CULC809_00513; purine-nucleoside/S-methyl-5'-thioadenosine phosphorylase / adenosine deaminase: CULC809_01492.
5. Inosine <=> Hypoxanthine. Inosine + Orthophosphate <=> Hypoxanthine + alpha-D-Ribose 1-phosphate (R01863, EC 2.4.2.1). Catalysed by purine-nucleoside phosphorylase: deoD (CULC809_00212); purine-nucleoside/S-methyl-5'-thioadenosine phosphorylase / adenosine deaminase: CULC809_01492.
6. Hypoxanthine => Xanthine. Reaction R01768 or R01769. No gene is listed for this step.
7. Xanthine => Urate. Reaction R02103 or R02107. No gene is listed for this step.

## Reaction sequence 6 (genes listed for only part of it)
1. UMP <=> UDP. ATP + UMP <=> ADP + UDP (R00158, EC 2.7.4.22). Catalysed by uridylate kinase: pyrH (CULC809_01404).
2. UDP <=> UTP. ATP + UDP <=> ADP + UTP (R00156, EC 2.7.4.6). Catalysed by nucleoside-diphosphate kinase: ndk.
3. UTP => CTP. Reaction R00571 or R00573. No gene is listed for this step.
4. CTP <=> CDP. ATP + CDP <=> ADP + CTP (R00570, EC 2.7.4.6). Catalysed by nucleoside-diphosphate kinase: ndk.

## Reaction sequence 7 (genes listed for only part of it)
1. GMP => Guanosine. GMP + H2O <=> Guanosine + Orthophosphate (R01227, EC 3.1.3.5). Catalysed by 5'-nucleotidase: nagD.
2. Guanosine <=> Guanine. Guanosine + Orthophosphate <=> Guanine + alpha-D-Ribose 1-phosphate (R02147, EC 2.4.2.1). Catalysed by purine-nucleoside phosphorylase: deoD; purine-nucleoside/S-methyl-5'-thioadenosine phosphorylase / adenosine deaminase: CULC809_01492.
3. Guanine => Xanthine. Reaction R01676. No gene is listed for this step.
4. Xanthine => Urate. Reaction R02103 or R02107. No gene is listed for this step.

## Further reactions
- AMP => Adenine. AMP + H2O <=> Adenine + D-Ribose 5-phosphate (R00182, EC 3.2.2.4). Catalysed by AMP nucleosidase: amn (CULC809_00095).
- Adenine <=> AMP. AMP + Diphosphate <=> Adenine + 5-Phospho-alpha-D-ribose 1-diphosphate (R00190, EC 2.4.2.7). Catalysed by adenine phosphoribosyltransferase: apt (CULC809_01266).
- Hypoxanthine => IMP. IMP + Diphosphate <=> Hypoxanthine + 5-Phospho-alpha-D-ribose 1-diphosphate (R01132, EC 2.4.2.8). Catalysed by hypoxanthine phosphoribosyltransferase: hpt (CULC809_01865).
- GMP => IMP. IMP + Ammonia + NADP+ <=> GMP + NADPH + H+ (R01134, EC 1.7.1.7). Catalysed by GMP reductase: CULC809_01556.
- dGTP => Deoxyguanosine. dGTP + H2O <=> Deoxyguanosine + Triphosphate (R01856, EC 3.1.5.1). Catalysed by dGTPase: dgt (CULC809_01595).
- dGMP => Deoxyguanosine. dGMP + H2O <=> Deoxyguanosine + Orthophosphate (R01968, EC 3.1.3.5). Catalysed by 5'-nucleotidase: nagD.
- Deoxyguanosine <=> Guanine. Deoxyguanosine + Orthophosphate <=> Guanine + 2-Deoxy-D-ribose 1-phosphate (R01969, EC 2.4.2.1). Catalysed by purine-nucleoside phosphorylase: deoD.
- Guanine => GMP. GMP + Diphosphate <=> Guanine + 5-Phospho-alpha-D-ribose 1-diphosphate (R01229, EC 2.4.2.8). Catalysed by hypoxanthine phosphoribosyltransferase: hpt.
- dGMP <=> dGDP. ATP + dGMP <=> ADP + dGDP (R02090, EC 2.7.4.8). Catalysed by guanylate kinase: gmk.
- Uracil => UMP. UMP + Diphosphate <=> Uracil + 5-Phospho-alpha-D-ribose 1-diphosphate (R00966, EC 2.4.2.9). Catalysed by uracil phosphoribosyltransferase: upp (CULC809_00517); pyrimidine operon attenuation protein / uracil phosphoribosyltransferase: pyrR (CULC809_01234).
- UMP => Uridine. UMP + H2O <=> Uridine + Orthophosphate (R00963, EC 3.1.3.5). Catalysed by 5'-nucleotidase: nagD.
- Uridine => Uracil. Uridine + H2O <=> Uracil + D-Ribose (R01080, EC 3.2.2.3). Catalysed by inosine/uridine nucleosidase: iunH1 (CULC809_01845).
- CMP => Cytidine. CMP + H2O <=> Cytidine + Orthophosphate (R00511, EC 3.1.3.5). Catalysed by 5'-nucleotidase: nagD.
- CMP <=> CDP. ATP + CMP <=> ADP + CDP (R00512, EC 2.7.4.25). Catalysed by CMP/dCMP kinase: cmk (CULC809_01034).
- Cytidine => Uridine. Cytidine + H2O <=> Uridine + Ammonia (R01878, EC 3.5.4.5). Catalysed by cytidine deaminase: cdd (CULC809_02071).
- dUMP => dUDP. ATP + dUMP <=> ADP + dUDP (R02098, EC 2.7.4.9). Catalysed by dTMP kinase: tmk.
- dUMP => Deoxyuridine. dUMP + H2O <=> Deoxyuridine + Orthophosphate (R02102, EC 3.1.3.5). Catalysed by 5'-nucleotidase: nagD.
- dCMP => Deoxycytidine. dCMP + H2O <=> Deoxycytidine + Orthophosphate (R01664, EC 3.1.3.5). Catalysed by 5'-nucleotidase: nagD.
- dCMP <=> dCDP. ATP + dCMP <=> ADP + dCDP (R01665, EC 2.7.4.25). Catalysed by CMP/dCMP kinase: cmk.
- Deoxycytidine => Deoxyuridine. Deoxycytidine + H2O <=> Deoxyuridine + Ammonia (R02485, EC 3.5.4.5). Catalysed by cytidine deaminase: cdd.
- dCTP => dUTP. dCTP + H2O <=> dUTP + Ammonia (R02325, EC 3.5.4.13). Catalysed by dCTP deaminase: dcd (CULC809_02009).
- dTMP => Thymidine. dTMP + H2O <=> Thymidine + Orthophosphate (R01569, EC 3.1.3.5). Catalysed by 5'-nucleotidase: nagD.
- Thymidine <=> Thymine. Thymidine + Orthophosphate <=> Thymine + 2-Deoxy-D-ribose 1-phosphate (R01570, EC 2.4.2.4). Catalysed by thymidine phosphorylase: deoA (CULC809_02072).
- dTTP => dTMP. dTTP + H2O <=> dTMP + Diphosphate (R11323, EC 3.6.1.-). Catalysed by nucleoside triphosphate pyrophosphatase: CULC809_00530.
- Inosine => Hypoxanthine. Inosine + H2O <=> Hypoxanthine + D-Ribose (R01770, EC 3.2.2.2). Catalysed by inosine/uridine nucleosidase: iunH1.
- Adenosine <=> Adenine. Adenosine + Orthophosphate <=> Adenine + alpha-D-Ribose 1-phosphate (R01561, EC 2.4.2.1). Catalysed by purine-nucleoside phosphorylase: deoD; purine-nucleoside/S-methyl-5'-thioadenosine phosphorylase / adenosine deaminase: CULC809_01492.
- Xanthine => Xanthosine 5'-phosphate. Xanthosine 5'-phosphate + Diphosphate <=> Xanthine + 5-Phospho-alpha-D-ribose 1-diphosphate (R02142, EC 2.4.2.8). Catalysed by hypoxanthine phosphoribosyltransferase: hpt.
- Xanthosine 5'-phosphate => Xanthosine. Xanthosine 5'-phosphate + H2O <=> Xanthosine + Orthophosphate (R02719, EC 3.1.3.5). Catalysed by 5'-nucleotidase: nagD.
- Xanthosine <=> Xanthine. Xanthosine + Orthophosphate <=> Xanthine + alpha-D-Ribose 1-phosphate (R02297, EC 2.4.2.1). Catalysed by purine-nucleoside phosphorylase: deoD.
- ATP => dATP. ATP + Formate <=> dATP + CO2 + H2O (R11634, EC 1.1.98.6). Catalysed by ribonucleoside-triphosphate reductase (formate): nrdD (CULC809_00380).
- GTP => dGTP. GTP + Formate <=> dGTP + CO2 + H2O (R11633, EC 1.1.98.6). Catalysed by ribonucleoside-triphosphate reductase (formate): nrdD.
- UTP => UMP. UTP + H2O <=> UMP + Diphosphate (R00662, EC 3.6.1.-). Catalysed by nucleoside triphosphate pyrophosphatase: CULC809_00530.
- UTP => dUTP. UTP + Formate <=> dUTP + CO2 + H2O (R11635, EC 1.1.98.6). Catalysed by ribonucleoside-triphosphate reductase (formate): nrdD.
- CTP => CMP. CTP + H2O <=> CMP + Diphosphate (R00515, EC 3.6.1.-). Catalysed by nucleoside triphosphate pyrophosphatase: CULC809_00530.
- CTP => dCTP. CTP + Formate <=> dCTP + CO2 + H2O (R11636, EC 1.1.98.6). Catalysed by ribonucleoside-triphosphate reductase (formate): nrdD.
- XTP => Xanthosine 5'-phosphate. XTP + H2O <=> Xanthosine 5'-phosphate + Diphosphate (R02720, EC 3.6.1.66). Catalysed by XTP/dITP diphosphohydrolase: CULC809_01727.
- dIDP <=> dITP. ATP + dIDP <=> ADP + dITP (R03530, EC 2.7.4.6). Catalysed by nucleoside-diphosphate kinase: ndk.
- dITP => 2'-Deoxyinosine 5'-phosphate. dITP + H2O <=> 2'-Deoxyinosine 5'-phosphate + Diphosphate (R03531, EC 3.6.1.66). Catalysed by XTP/dITP diphosphohydrolase: CULC809_01727.
- 2'-Deoxyinosine 5'-phosphate => Deoxyinosine. 2'-Deoxyinosine 5'-phosphate + H2O <=> Deoxyinosine + Orthophosphate (R12958, EC 3.1.3.5). Catalysed by 5'-nucleotidase: nagD.
- Deoxyinosine <=> Hypoxanthine. Deoxyinosine + Orthophosphate <=> Hypoxanthine + 2-Deoxy-D-ribose 1-phosphate (R02748, EC 2.4.2.1). Catalysed by purine-nucleoside phosphorylase: deoD.
- IDP <=> ITP. ATP + IDP <=> ADP + ITP (R00722, EC 2.7.4.6). Catalysed by nucleoside-diphosphate kinase: ndk.
- dAMP <=> dADP. ATP + dAMP <=> ADP + dADP (R01547, EC 2.7.4.3). Catalysed by adenylate kinase: adk.
- dAMP => Deoxyadenosine. dAMP + H2O <=> Deoxyadenosine + Orthophosphate (R02088, EC 3.1.3.5). Catalysed by 5'-nucleotidase: nagD.
- Deoxyadenosine => Deoxyinosine. Deoxyadenosine + H2O <=> Deoxyinosine + Ammonia (R02556, EC 3.5.4.4). Catalysed by adenosine deaminase: CULC809_00513.
- Deoxyadenosine <=> Adenine. Deoxyadenosine + Orthophosphate <=> Adenine + 2-Deoxy-D-ribose 1-phosphate (R02557, EC 2.4.2.1). Catalysed by purine-nucleoside phosphorylase: deoD.

The pathway described above: Nucleotide metabolism - Corynebacterium ulcerans 809
KEGG pathway cuc01232
Class: Pathway map

## Modules complete in this genome
- Adenine ribonucleotide biosynthesis, IMP => ADP,ATP (M00049)
- Guanine ribonucleotide biosynthesis, IMP => GDP,GTP (M00050)
- Deoxyribonucleotide biosynthesis, ADP/GDP/CDP/UDP => dATP/dGTP/dCTP/dUTP (M00053)
- Pyrimidine deoxyribonucleotide biosynthesis, UDP => dTTP (M00938)
